Pyrimidine synthesis in Alistipes sp cv1 ERR1022444
Subsystem of AGORA2 Alistipes sp cv1 ERR1022444, a genome-scale metabolic model of Alistipes sp cv1 ERR1022444, version 2.01. It holds 23 reactions and 25 genes.

1. Carbamoyl-Phosphate Synthase (Glutamine-Hydrolysing), EC 6.3.5.5
   2 ATP + L-glutamine + H2O + Bicarbonate -> 2 ADP + Carbamoyl phosphate + L-glutamate + 2 H+ + phosphate  (cytosol)
   Genes: (Alistipes_sp_cv1_ERR1022444.RAST.CDS.5264 or Alistipes_sp_cv1_ERR1022444.RAST.CDS.3255) and (Alistipes_sp_cv1_ERR1022444.RAST.CDS.3254 or Alistipes_sp_cv1_ERR1022444.RAST.CDS.1457 or Alistipes_sp_cv1_ERR1022444.RAST.CDS.5265)

2. aspartate carbamoyltransferase, EC 2.1.3.2
   L-aspartate + Carbamoyl phosphate -> N-Carbamoyl-L-aspartate + H+ + phosphate  (cytosol)
   Genes: (Alistipes_sp_cv1_ERR1022444.RAST.CDS.1149 or Alistipes_sp_cv1_ERR1022444.RAST.CDS.1382) or (Alistipes_sp_cv1_ERR1022444.RAST.CDS.1150 or Alistipes_sp_cv1_ERR1022444.RAST.CDS.4756 or Alistipes_sp_cv1_ERR1022444.RAST.CDS.1381)

3. Dihydroorotase, EC 3.5.2.3
   (S)-dihydroorotate + H2O <-> N-Carbamoyl-L-aspartate + H+  (cytosol)
   Genes: Alistipes_sp_cv1_ERR1022444.RAST.CDS.5105 or Alistipes_sp_cv1_ERR1022444.RAST.CDS.3260

4. CTP Synthase (Glutamine), EC 6.3.4.2
   ATP + L-glutamine + H2O + UTP -> ADP + CTP + L-glutamate + 2 H+ + phosphate  (cytosol)
   Genes: Alistipes_sp_cv1_ERR1022444.RAST.CDS.6266 or Alistipes_sp_cv1_ERR1022444.RAST.CDS.5878

5. dihydoorotic acid dehydrogenase (quinone8), EC 1.3.5.2
   (S)-dihydroorotate + Ubiquinone-8 -> Orotate + Ubiquinol-8  (cytosol)
   Genes: Alistipes_sp_cv1_ERR1022444.RAST.CDS.2193

6. dihydoorotic acid dehydrogenase NAD
   (S)-dihydroorotate + NAD+ <-> H+ + NADH + Orotate  (cytosol)
   Genes: Alistipes_sp_cv1_ERR1022444.RAST.CDS.3257 or Alistipes_sp_cv1_ERR1022444.RAST.CDS.3258

7. Orotidine-5-phosphate pyrophosphate phosphoribosyltransferase, EC 2.4.2.10
   Orotate + 5-Phospho-alpha-D-ribose 1-diphosphate -> Orotidine 5-phosphate + Diphosphate  (cytosol)
   Genes: Alistipes_sp_cv1_ERR1022444.RAST.CDS.3837 or Alistipes_sp_cv1_ERR1022444.RAST.CDS.3256

8. Orotidine-5-Phosphate Decarboxylase, EC 4.1.1.23
   H+ + Orotidine 5-phosphate -> CO2 + UMP  (cytosol)
   Genes: Alistipes_sp_cv1_ERR1022444.RAST.CDS.5943 or Alistipes_sp_cv1_ERR1022444.RAST.CDS.3259

9. dihydroorotic acid (menaquinone-8), EC 1.3.5.2
   (S)-dihydroorotate + Menaquinone 8 -> Menaquinol 8 + Orotate  (cytosol)
   Genes: Alistipes_sp_cv1_ERR1022444.RAST.CDS.2193

10. Uridine Kinase (ATP:Uridine), EC 2.7.1.213, 2.7.1.48
   ATP + Uridine -> ADP + H+ + UMP  (cytosol)
   Genes: Alistipes_sp_cv1_ERR1022444.RAST.CDS.1775

11. cytidine kinase (dCTP:Cytidine), EC 2.7.1.48
   Cytidine + dCTP -> CMP + dCDP + H+  (cytosol)
   Genes: Alistipes_sp_cv1_ERR1022444.RAST.CDS.1775 or (Alistipes_sp_cv1_ERR1022444.RAST.CDS.836 or Alistipes_sp_cv1_ERR1022444.RAST.CDS.2330 or Alistipes_sp_cv1_ERR1022444.RAST.CDS.3741)

12. cytidine kinase (dUTP:Cytidine), EC 2.7.1.48
   Cytidine + dUTP -> CMP + dUDP + H+  (cytosol)
   Genes: Alistipes_sp_cv1_ERR1022444.RAST.CDS.1775 or (Alistipes_sp_cv1_ERR1022444.RAST.CDS.3741 or Alistipes_sp_cv1_ERR1022444.RAST.CDS.2330 or Alistipes_sp_cv1_ERR1022444.RAST.CDS.836)

13. cytidine kinase (dATP:Cytidine), EC 2.7.1.48
   Cytidine + dATP -> CMP + dADP + H+  (cytosol)
   Genes: Alistipes_sp_cv1_ERR1022444.RAST.CDS.1775 or (Alistipes_sp_cv1_ERR1022444.RAST.CDS.836 or Alistipes_sp_cv1_ERR1022444.RAST.CDS.2330 or Alistipes_sp_cv1_ERR1022444.RAST.CDS.3741)

14. cytidine kinase (dGTP:Cytidine), EC 2.7.1.48
   Cytidine + dGTP -> CMP + dGDP + H+  (cytosol)
   Genes: Alistipes_sp_cv1_ERR1022444.RAST.CDS.1775 or (Alistipes_sp_cv1_ERR1022444.RAST.CDS.3741 or Alistipes_sp_cv1_ERR1022444.RAST.CDS.2330 or Alistipes_sp_cv1_ERR1022444.RAST.CDS.836)

15. cytidine kinase (dTTP:Cytidine), EC 2.7.1.48
   Cytidine + dTTP -> CMP + dTDP + H+  (cytosol)
   Genes: Alistipes_sp_cv1_ERR1022444.RAST.CDS.1775 or (Alistipes_sp_cv1_ERR1022444.RAST.CDS.836 or Alistipes_sp_cv1_ERR1022444.RAST.CDS.3741 or Alistipes_sp_cv1_ERR1022444.RAST.CDS.2330)

16. uridine kinase (GTP:Uridine), EC 2.7.1.48
   GTP + Uridine -> GDP + H+ + UMP  (cytosol)
   Genes: Alistipes_sp_cv1_ERR1022444.RAST.CDS.1775

17. uridine kinase (ITP:Uridine), EC 2.7.1.48
   ITP(3-) + Uridine -> H+ + IDP(3-) + UMP  (cytosol)
   Genes: Alistipes_sp_cv1_ERR1022444.RAST.CDS.1775

18. uridine kinase (UTP:Uridine), EC 2.7.1.48
   Uridine + UTP -> H+ + UDP + UMP  (cytosol)
   Genes: Alistipes_sp_cv1_ERR1022444.RAST.CDS.1775 or (Alistipes_sp_cv1_ERR1022444.RAST.CDS.2330 or Alistipes_sp_cv1_ERR1022444.RAST.CDS.3741 or Alistipes_sp_cv1_ERR1022444.RAST.CDS.836)

19. uridine kinase (dCTP:Uridine), EC 2.7.1.48
   dCTP + Uridine -> dCDP + H+ + UMP  (cytosol)
   Genes: Alistipes_sp_cv1_ERR1022444.RAST.CDS.1775 or (Alistipes_sp_cv1_ERR1022444.RAST.CDS.3741 or Alistipes_sp_cv1_ERR1022444.RAST.CDS.2330 or Alistipes_sp_cv1_ERR1022444.RAST.CDS.836)

20. uridine kinase (dUTP:Uridine), EC 2.7.1.48
   dUTP + Uridine -> dUDP + H+ + UMP  (cytosol)
   Genes: Alistipes_sp_cv1_ERR1022444.RAST.CDS.1775 or (Alistipes_sp_cv1_ERR1022444.RAST.CDS.2330 or Alistipes_sp_cv1_ERR1022444.RAST.CDS.3741 or Alistipes_sp_cv1_ERR1022444.RAST.CDS.836)

21. uridine kinase (dATP:Uridine), EC 2.7.1.48
   dATP + Uridine -> dADP + H+ + UMP  (cytosol)
   Genes: Alistipes_sp_cv1_ERR1022444.RAST.CDS.1775 or (Alistipes_sp_cv1_ERR1022444.RAST.CDS.836 or Alistipes_sp_cv1_ERR1022444.RAST.CDS.2330 or Alistipes_sp_cv1_ERR1022444.RAST.CDS.3741)

22. uridine kinase (dGTP:Uridine), EC 2.7.1.48
   dGTP + Uridine -> dGDP + H+ + UMP  (cytosol)
   Genes: Alistipes_sp_cv1_ERR1022444.RAST.CDS.1775 or (Alistipes_sp_cv1_ERR1022444.RAST.CDS.836 or Alistipes_sp_cv1_ERR1022444.RAST.CDS.2330 or Alistipes_sp_cv1_ERR1022444.RAST.CDS.3741)

23. uridine kinase (dTTP:Uridine), EC 2.7.1.48
   dTTP + Uridine -> dTDP + H+ + UMP  (cytosol)
   Genes: Alistipes_sp_cv1_ERR1022444.RAST.CDS.1775 or (Alistipes_sp_cv1_ERR1022444.RAST.CDS.2330 or Alistipes_sp_cv1_ERR1022444.RAST.CDS.3741 or Alistipes_sp_cv1_ERR1022444.RAST.CDS.836)

Genes: Alistipes_sp_cv1_ERR1022444.RAST.CDS.1149, Alistipes_sp_cv1_ERR1022444.RAST.CDS.1382, Alistipes_sp_cv1_ERR1022444.RAST.CDS.1150, Alistipes_sp_cv1_ERR1022444.RAST.CDS.4756, Alistipes_sp_cv1_ERR1022444.RAST.CDS.1381, Alistipes_sp_cv1_ERR1022444.RAST.CDS.5264, Alistipes_sp_cv1_ERR1022444.RAST.CDS.3255, Alistipes_sp_cv1_ERR1022444.RAST.CDS.3254, Alistipes_sp_cv1_ERR1022444.RAST.CDS.1457, Alistipes_sp_cv1_ERR1022444.RAST.CDS.5265, Alistipes_sp_cv1_ERR1022444.RAST.CDS.6266, Alistipes_sp_cv1_ERR1022444.RAST.CDS.5878, Alistipes_sp_cv1_ERR1022444.RAST.CDS.2193, Alistipes_sp_cv1_ERR1022444.RAST.CDS.3257, Alistipes_sp_cv1_ERR1022444.RAST.CDS.3258, Alistipes_sp_cv1_ERR1022444.RAST.CDS.5105, Alistipes_sp_cv1_ERR1022444.RAST.CDS.3260, Alistipes_sp_cv1_ERR1022444.RAST.CDS.5943, Alistipes_sp_cv1_ERR1022444.RAST.CDS.3259, Alistipes_sp_cv1_ERR1022444.RAST.CDS.3837, Alistipes_sp_cv1_ERR1022444.RAST.CDS.3256, Alistipes_sp_cv1_ERR1022444.RAST.CDS.1775, Alistipes_sp_cv1_ERR1022444.RAST.CDS.836, Alistipes_sp_cv1_ERR1022444.RAST.CDS.2330, Alistipes_sp_cv1_ERR1022444.RAST.CDS.3741